Lipids in an organism or community that the file does not name
Subsystem of SRR9205572.asm1 (Gibbons-Lab/2021_microbiome_course_data), a genome-scale metabolic model of an organism or community that the file does not name. It holds 6 reactions and 8 genes.
The model file names no subsystems; reactions are grouped by the subsystem or pathway that their identifiers have in BiGG, VMH, KEGG or MetaCyc, so a group may be only a fragment of its pathway.

1. Acyl CoA dehydrogenase  decanoyl CoA, EC 1.3.99.3
   Decanoyl CoA + Nicotinamide adenine dinucleotide <-> Trans-Dec-2-enoyl-CoA + H+ + Nicotinamide adenine dinucleotide - reduced  (cytosol)
   Genes: k141_44_9
   MetaNetX MNXR95312

2. Acyl CoA dehydrogenase  dodecanoyl CoA
   Dodecanoyl CoA n C120CoA + Nicotinamide adenine dinucleotide <-> H+ + Nicotinamide adenine dinucleotide - reduced + Trans Dodec 2 enoyl CoA  (cytosol)
   Genes: k141_44_9
   MetaNetX MNXR95314

3. 3 hydroxyacyl CoA dehydratase  3 hydroxydodecanoyl CoA, EC 4.2.1.17, 4.2.1.74
   (S)-3-Hydroxydodecanoyl-CoA <-> H2O + Trans Dodec 2 enoyl CoA  (cytosol)
   Genes: k141_119_119
   Rhea 31075, 31076; KEGG R04170; MetaNetX MNXR97890

4. Acyl-CoA dehydrogenase (hexadecanoyl-CoA)
   Nicotinamide adenine dinucleotide + Palmitoyl-CoA (n-C16:0CoA) <-> H+ + Trans-Hexadec-2-enoyl-CoA + Nicotinamide adenine dinucleotide - reduced  (cytosol)
   Genes: k141_44_9
   Rhea 46072, 46073; MetaNetX MNXR95316

5. 3 hydroxyacyl CoA dehydratase  3 hydroxybutanoyl CoA, EC 4.2.1.150, 4.2.1.17, 4.2.1.55
   S 3 Hydroxybutyryl CoA <-> Crotonoyl-CoA + H2O  (cytosol)
   Genes: k141_119_119
   Rhea 26558, 26559; KEGG R03026; MetaNetX MNXR97883

6. B-ketoacyl synthetase (n-C14:0), EC 2.3.1.41
   Acetyl-CoA + 17 H+ + 6 Malonyl CoA + 12 Nicotinamide adenine dinucleotide phosphate - reduced -> 6 CO2 + 7 Coenzyme A + 5 H2O + 12 Nicotinamide adenine dinucleotide phosphate + Tetradecanoate (n-C14:0)  (cytosol)
   Genes: (k141_39_187 and k141_60_126 and k141_66_171 and k141_79_26) or (k141_112_88 and k141_39_187 and k141_60_126 and k141_66_171 and k141_70_4)
   MetaNetX MNXR100917